Cardiolipin Biosynthesis CL(a-13:0/a-25:0/i-19:0/i-22:0) (SMP0045184, PW046088)

Organism: Homo sapiens
Category: Disease

Summary:
Cardiolipin (CL) is an important component of the inner mitochondrial membrane where it constitutes about 20% of the total lipid composition. It is essential for the optimal function of numerous enzymes that are involved in mitochondrial energy metabolism. (Wikipedia) Cardiolipin biosynthesis occurs mainly in the mitochondria, but there also exists an alternative synthesis route for CDP-diacylglycerol that takes place in the endoplasmic reticulum. This second route may supplement this pathway. All membrane-localized enzymes are coloured dark green in the image. First, dihydroxyacetone phosphate (or glycerone phosphate) from glycolysis is used by the cytosolic enzyme glycerol-3-phosphate dehydrogenase [NAD(+)] to synthesize sn-glycerol 3-phosphate. Second, the mitochondrial outer membrane enzyme glycerol-3-phosphate acyltransferase esterifies an acyl-group to the sn-1 position of sn-glycerol 3-phosphate to form 1-acyl-sn-glycerol 3-phosphate (lysophosphatidic acid or LPA). Third, the enzyme 1-acyl-sn-glycerol-3-phosphate acyltransferase converts LPA into phosphatidic acid (PA or 1,2-diacyl-sn-glycerol 3-phosphate) by esterifying an acyl-group to the sn-2 position of the glycerol backbone. PA is then transferred to the inner mitochondrial membrane to continue cardiolipin synthesis. Fourth, magnesium-dependent phosphatidate cytidylyltransferase catalyzes the conversion of PA into CDP-diacylglycerol. Fifth, CDP-diacylglycerol--glycerol-3-phosphate 3-phosphatidyltransferase synthesizes phosphatidylglycerophosphate (PGP). Sixth, phosphatidylglycerophosphatase and protein-tyrosine phosphatase dephosphorylates PGP to form phosphatidylglycerol (PG). Last, cardiolipin synthase catalyzes the synthesis of cardiolipin by transferring a phosphatidyl group from a second CDP-diacylglycerol to PG. It requires a divalent metal cation cofactor. Newly synthesized cardiolipins undergo remodeling, a process carried out by the enzyme tafazzin. A mutated tafazzin gene disrupts this post-synthetic remodeling and causes Barth syndrome (BTHS), an X-linked human disease (PMID: 16973164). BTHS patients seem to lack acyl specificity and consequently, many potential cardiolipin species can exist (PMID: 16226238).

Reactions and transport:
1. NADH + Dihydroxyacetone phosphate + Hydrogen Ion => NAD + Glycerol 3-phosphate; catalyst: Glycerol-3-phosphate dehydrogenase [NAD(+)], cytoplasmic (GPD1)
2. Anteisotridecanoyl-CoA + Glycerol 3-phosphate => Coenzyme A + LPA(a-13:0/0:0); catalyst: Glycerol-3-phosphate acyltransferase 1, mitochondrial (GPAM)
3. Anteisopentacosanoyl-CoA + LPA(a-13:0/0:0) => Coenzyme A + PA(a-13:0/a-25:0); catalyst: 1-acyl-sn-glycerol-3-phosphate acyltransferase epsilon (AGPAT5)
4. Cytidine triphosphate + PA(a-13:0/a-25:0) => CDP-DG(a-13:0/a-25:0) + Pyrophosphate; catalyst: Phosphatidate cytidylyltransferase 2 (CDS2); EC 2.7.7.41
5. CDP-DG(a-13:0/a-25:0) + Glycerol 3-phosphate => PGP(a-13:0/a-25:0) + Cytidine monophosphate; catalyst: CDP-diacylglycerol--glycerol-3-phosphate 3-phosphatidyltransferase, mitochondrial (PGS1); EC 2.7.8.5
6. PGP(a-13:0/a-25:0) + Water => PG(a-13:0/a-25:0) + Phosphate; catalyst: Phosphatidylglycerophosphatase and protein-tyrosine phosphatase 1 (PTPMT1)
7. PG(a-13:0/a-25:0) + CDP-DG(i-19:0/i-22:0) => CL(a-13:0/a-25:0/i-19:0/i-22:0) + Cytidine monophosphate; catalyst: Cardiolipin synthase (CRLS1)

Linked pathways:
Glycolysis via Dihydroxyacetone phosphate

Proteins:
Phosphatidate cytidylyltransferase 2 (CDS2, O95674); Cardiolipin synthase (CRLS1, Q9UJA2); CDP-diacylglycerol--glycerol-3-phosphate 3-phosphatidyltransferase, mitochondrial (PGS1, Q32NB8); Glycerol-3-phosphate acyltransferase 1, mitochondrial (GPAM, Q9HCL2); Glycerol-3-phosphate dehydrogenase [NAD(+)], cytoplasmic (GPD1, P21695); Phosphatidylglycerophosphatase and protein-tyrosine phosphatase 1 (PTPMT1, Q8WUK0); 1-acyl-sn-glycerol-3-phosphate acyltransferase epsilon (AGPAT5, Q9NUQ2)

Metabolites:
Anteisopentacosanoyl-CoA; Anteisotridecanoyl-CoA; CDP-DG(a-13:0/a-25:0); CDP-DG(i-19:0/i-22:0); CL(a-13:0/a-25:0/i-19:0/i-22:0); Coenzyme A; Cytidine monophosphate; Cytidine triphosphate; Dihydroxyacetone phosphate; Glycerol 3-phosphate; Hydrogen Ion; LPA(a-13:0/0:0); NAD; NADH; PA(a-13:0/a-25:0); PG(a-13:0/a-25:0); PGP(a-13:0/a-25:0); Phosphate; Pyrophosphate; Water

References:
PMID 16678169, PMID 21173190, PMID 22409430, PMID 18238778, PMID 16460752, PMID 24549054, PMID 7772607, PMID 14702039, PMID 17974005